AGORA2 Streptococcus pneumoniae NP141: Glycine, serine, alanine, and threonine metabolism
Organism: Streptococcus pneumoniae NP141
12 reactions and 9 genes.

1. aspartate kinase, irreversible (ASPKi)
   L-aspartate + ATP -> 4-Phospho-L-aspartate + ADP  (cytosol)
   Genes: 760883.3.1042.peg

2. aspartate-semialdehyde dehydrogenase (ASAD), EC 1.2.1.11
   L-Aspartate 4-semialdehyde + NADP+ + phosphate <-> 4-Phospho-L-aspartate + H+ + NADPH  (cytosol)
   Genes: 760883.3.1300_2.peg
   MetaNetX MNXR832

3. Choline sulfate sulfohydrolase (CHOLSH), EC 3.1.6.6
   Choline sulfate + H2O -> Choline + H+ + sulfate  (cytosol)
   Genes: CN74_RS11415
   MetaNetX MNXR1156

4. homoserine dehydrogenase (NADH) (HSDx), EC 1.1.1.3
   L-homoserine + NAD+ <-> L-Aspartate 4-semialdehyde + H+ + NADH  (cytosol)
   Genes: 760883.3.553.peg
   MetaNetX MNXR3044

5. homoserine dehydrogenase (NADPH) (HSDy), EC 1.1.1.3
   L-homoserine + NADP+ <-> L-Aspartate 4-semialdehyde + H+ + NADPH  (cytosol)
   Genes: 760883.3.553.peg
   MetaNetX MNXR3045

6. homoserine kinase (HSK), EC 2.7.1.39
   ATP + L-homoserine -> ADP + H+ + O-phosphonato-L-homoserine(2-)  (cytosol)
   Genes: 760883.3.552_6.peg
   Rhea 13988; KEGG R01771; MetaNetX MNXR100737

7. Threonine Synthase (THRS), EC 4.2.3.1
   H2O + O-phosphonato-L-homoserine(2-) -> phosphate + L-threonine  (cytosol)
   Genes: 760883.3.379.peg
   KEGG R01466; MetaNetX MNXR104846

8. L-Threonine Deaminase (THRD_L), EC 4.3.1.19
   L-threonine -> 2-Oxobutanoate + Ammonium  (cytosol)
   Genes: 760883.3.1007_1.peg
   KEGG R00996; MetaNetX MNXR104714

9. 3-Phospho-D-glycerateNAD+ 2-oxidoreductase (PGCDr), EC 1.1.1.95
   3-Phospho-D-glycerate + NAD+ <-> 3-phosphonatooxypyruvate(3-) + H+ + NADH  (cytosol)
   MetaNetX MNXR4184

10. Phosphoserine Transaminase (PSERT), EC 2.6.1.52
   3-phosphonatooxypyruvate(3-) + L-glutamate -> 2-Oxoglutarate + O-Phospho-L-serine  (cytosol)
   Rhea 14332; KEGG R04173; MetaNetX MNXR103225

11. Phosphoserine Phosphatase (L-Serine) (PSP_L), EC 3.1.3.3
   H2O + O-Phospho-L-serine -> phosphate + L-serine  (cytosol)
   Genes: 760883.3.1381_4.peg
   Rhea 21211; KEGG R00582; MetaNetX MNXR103260

12. Glycine Hydroxymethyltransferase, Reversible (GHMT2r), EC 2.1.2.1
   L-serine + 5,6,7,8-Tetrahydrofolate <-> Glycine + H2O + 5,10-Methylenetetrahydrofolate  (cytosol)
   Genes: 760883.3.1309.peg
   Rhea 15484; KEGG R00945; MetaNetX MNXR100142